One subsystem of Gut microbiome atlas model msp_0182, a genome-scale metabolic model of Firmicutes bacterium CAG:424 (metagenomic species pangenome msp_0182): 3 reactions.
The model file names no subsystems; reactions are grouped by the subsystem or pathway that their identifiers have in BiGG, VMH, KEGG or MetaCyc, so a group may be only a fragment of its pathway.

- D-fructose-6-phosphate + Glyceraldehyde3-phosphate ⇌ D-Xylulose5-phosphate + D-Erythrose4-phosphate in the cytosol. D-Fructose 6-phosphate:D-glyceraldehyde-3-phosphate glycolaldehyde (EC 2.2.1.1), no gene assigned.
- Sedoheptulose 1,7-bisphosphate ⇌ Glycerone-phosphate + D-Erythrose4-phosphate in the cytosol. Sedoheptulose 1,7-bisphosphate D-glyceraldehyde-3-phosphate-lyase (EC 4.1.2.13), no gene assigned.
- ATP + Volemulose → ADP + Sedoheptulose7-phosphate in the cytosol. ATP:sedoheptulose 7-phosphate (EC 2.7.1.14), no gene assigned.

Subsystem: Carbon fixation in photosynthetic organisms